One subsystem of 196620.5 (emmamglass/PATHGENN), a genome-scale metabolic model of Staphylococcus aureus subsp. aureus MW2: 10 reactions and 10 genes.
The model file names no subsystems; reactions are grouped by the subsystem or pathway that their identifiers have in BiGG, VMH, KEGG or MetaCyc, so a group may be only a fragment of its pathway.
Identifiers like sam:MW2043 are KEGG genes, often of other species, which seem to stand in for this genome's matching genes.

reaction | equation | compartment | EC | gene rule | PMID
ATP:5-fluorodeoxyuridine 5'-phosphotransferase | Floxuridine + ATP <=> 5-Fluorodeoxyuridine monophosphate + ADP + H+ | cytosol | 2.7.1.21 | sam:MW2043 | -
6-Methylthiopurine 5'-Monophosphate Ribonucleotide:Diphosphate Phospho-D-Ribosyltransferase | 6-Methylmercaptopurine + PRPP <=> 6-Methylthioinosine-5'-monophosphate + PPi + H+ | cytosol | 2.4.2.8 | sau:SA0468 | -
6-Thioinosine 5'-Monophosphate:Diphosphate Phospho-D-Ribosyltransferase | Mercaptopurine + PRPP <=> 6-Thioinosine 5'-monophosphate + PPi + H+ | cytosol | 2.4.2.8 | sau:SA0468 | -
6-thioinosine 5'-monophosphate:NAD+ oxidoreductase | 6-Thioinosine 5'-monophosphate + H2O + NAD <=> 6-Thioxanthine 5'-monophosphate + NADH + H+ | cytosol | 1.1.1.205 | sam:MW0366 or bzg:C4H11_10405 | -
6-Thioxanthine 5'-Monophosphate:L-Glutamine Amido-Ligase (Amp-Forming) | H2O + ATP + L-Glutamine + 6-Thioxanthine 5'-monophosphate <=> 6-Thioguanosine monophosphate + PPi + AMP + L-Glutamate + 3 H+ | cytosol | 6.3.5.2 | lsz:JCM16776_0247 or sam:MW0367 | -
6-Thioguanosine Monophosphate:Diphosphate Phospho-D-Ribosyltransferase | Thioguanine + PRPP <=> 6-Thioguanosine monophosphate + PPi + H+ | cytosol | 2.4.2.8 | sau:SA0468 | -
acetyl-CoA:acetylhydrazine N-acetyltransferase | Acetylhydrazine + Acetyl-CoA => Diacetylhydrazine + CoA | cytosol | 2.3.1.5 | pbj:VN24_21995 | -
acetyl-CoA: isoniazid N-acetyltransferase | Isoniazid + Acetyl-CoA => N-Acetylisoniazid + CoA | cytosol | 2.3.1.5 | pbj:VN24_21995 | -
ATP:5-fluorouridine 5'-phosphotransferase | 5-Fluorouridine + ATP <=> 5-Fluorouridine monophosphate + ADP + H+ | cytosol | 2.7.1.48 | dva:DAD186_15460 or sau:SA1439 | -
5'-deoxy-5-fluorocytidine aminohydrolase | 5'-Deoxy-5-fluorocytidine + H2O + H+ <=> Doxifluridine + NH3 | cytosol | 3.5.4.5 | sau:SA1397 | -

Genes: sam:MW0366, bzg:C4H11_10405, sam:MW2043, sau:SA0468, pbj:VN24_21995, lsz:JCM16776_0247, sam:MW0367, dva:DAD186_15460, sau:SA1439, sau:SA1397

Subsystem: Drug metabolism - other enzymes